One subsystem of Gut microbiome atlas model msp_0157, a genome-scale metabolic model of Klebsiella aerogenes (metagenomic species pangenome msp_0157): 7 reactions.
The model file names no subsystems; reactions are grouped by the subsystem or pathway that their identifiers have in BiGG, VMH, KEGG or MetaCyc, so a group may be only a fragment of its pathway.

- H2O + Sphingomyelin => Ceramide + Phosphocholine in the cytosol. Sphingomyelin cholinephosphohydrolase (EC 3.1.4.12), no gene assigned.
- H2O + LacCer => beta D-Galactose + Glucocerebroside in the cytosol. beta-D-Galactosyl-1,4-beta-D-glucosylceramide galactohydrolase (EC 3.2.1.23), no gene assigned.
- H2O + Glucocerebroside => D-Glucose + Ceramide in the cytosol. D-Glucosyl-N-acylsphingosine glucohydrolase (EC 3.2.1.45), no gene assigned.
- H2O + GM4 => Neu5Ac + Cerebroside in the cytosol. Acylneuraminyl hydrolase (EC 3.2.1.18), no gene assigned.
- H2O + Sulfatide => Sulfate + H+ + Cerebroside in the cytosol. Sulfatide sulfohydrolase (EC 3.1.6.1, 3.1.6.8), no gene assigned.
- H2O + LacCer => Galactose + Glucocerebroside in the cytosol. beta-D-Galactosyl-1,4-beta-D-glucosylceramide galactohydrolase (EC 3.2.1.23), no gene assigned.
- H2O + Digalactosylceramide => Galactose + Cerebroside in the cytosol. Digalactosylceramide galactohydrolase (EC 3.2.1.22), no gene assigned.

Subsystem: Sphingolipid metabolism